One subsystem of Path2Models BMID000000140668, a genome-scale metabolic model of Arthrobacter aurescens (strain TC1): 43 reactions and 105 genes.
The model assigns no subsystems; reactions are grouped by the KEGG pathway of their KEGG reaction, so a group may be only a fragment of its pathway. Arrows are two-way because the pipeline did not curate directions.

1. Acetyl-CoA:acetyl-CoA C-acetyltransferase, EC 2.3.1.16, 2.3.1.9
   CoA + acetoacetyl-CoA(4-) ⇌ 2 acetyl-CoA(4-)  (intracellular)
   Genes: AAur_0470 or AAur_1278 or AAur_2112 or AAur_2140 or AAur_2958

2. acetyl-CoA:enzyme N6-(dihydrolipoyl)lysine S-acetyltransferase, EC 2.3.1.12
   dihydrolipoylprotein + acetyl-CoA(4-) ⇌ CoA + [Dihydrolipoyllysine-residue acetyltransferase] S-acetyldihydrolipoyllysine  (intracellular)
   Genes: AAur_1523 or AAur_3154 or AAur_3891 or AAur_0821 or AAur_1404 or AAur_1521 or AAur_1522 or AAur_1756 or AAur_1912 or AAur_2433 or AAur_2538 or AAur_2539 or AAur_3155 or AAur_3391 or AAur_3892 or AAur_3893

3. R03270, EC 1.2.4.1
   H(+) + [Dihydrolipoyllysine-residue acetyltransferase] S-acetyldihydrolipoyllysine + Thiamine diphosphate ⇌ 2-Hydroxyethyl-ThPP + Enzyme N6-(lipoyl)lysine  (intracellular)
   Genes: AAur_1521 or AAur_1522 or AAur_1912 or AAur_2433 or AAur_2538 or AAur_2539 or AAur_3155 or AAur_3391 or AAur_3892 or AAur_3893 or AAur_0821 or AAur_1404 or AAur_1523 or AAur_1756 or AAur_3154 or AAur_3891

4. pyruvate:thiamin diphosphate acetaldehydetransferase (decarboxylating), EC 1.2.4.1, 2.2.1.6, 4.1.1.1
   H(+) + H(+) + pyruvate + Thiamine diphosphate ⇌ CO(2) + 2-Hydroxyethyl-ThPP  (intracellular)
   Genes: AAur_1521 or AAur_1522 or AAur_1912 or AAur_2433 or AAur_2538 or AAur_2539 or AAur_3155 or AAur_3391 or AAur_3892 or AAur_3893 or AAur_0745 or AAur_1059 or AAur_2508 or AAur_2509 or AAur_0821 or AAur_1404 or AAur_1523 or AAur_1756 or AAur_3154 or AAur_3891 or MetaCyc_GI59_1522_MONOMER or MetaCyc_GI59_2010_MONOMER or MetaCyc_GI59_2432_MONOMER or MetaCyc_GI59_3154_MONOMER or MetaCyc_GI59_1521_MONOMER or MetaCyc_GI59_1912_MONOMER or MetaCyc_GI59_2538_MONOMER or MetaCyc_GI59_3390_MONOMER or MetaCyc_GI59_3891_MONOMER

5. GTP:oxaloacetate carboxy-lyase (adding GTP;phosphoenolpyruvate-forming), EC 4.1.1.32
   H(+) + oxaloacetate + GTP ⇌ CO(2) + GDP(2-) + phosphoenolpyruvate  (intracellular)
   Genes: AAur_0832 or AAur_0764 or MetaCyc_GI59_832_MONOMER

6. ITP:oxaloacetate carboxy-lyase (adding ITP; phosphoenolpyruvate-forming), EC 4.1.1.32, 4.1.1.49
   H(+) + CO(2) + phosphoenolpyruvate + IDP ⇌ ITP(3-) + oxaloacetate  (intracellular)
   Genes: AAur_0832 or AAur_0764

7. (S)-malate:NAD+ oxidoreductase, EC 1.1.1.299, 1.1.1.37, 1.1.1.38
   H(+) + NADH(2-) + oxaloacetate ⇌ NAD(+) + (S)-malate  (intracellular)
   Genes: AAur_0570 or MetaCyc_GI59_570_MONOMER

8. (S)-malate hydro-lyase (fumarate-forming), EC 4.2.1.2
   H2O + fumarate(2-) ⇌ (S)-malate  (intracellular)
   Genes: AAur_1299 or MetaCyc_GI59_1299_MONOMER

9. (S)-malate:NAD+ oxidoreductase (decarboxylating), EC 1.1.1.38, 1.1.1.39, 1.1.1.40, 4.1.1.3
   NAD(+) + (S)-malate ⇌ NADH(2-) + CO(2) + pyruvate  (intracellular)
   Genes: AAur_3406 or AAur_3836 or MetaCyc_GI59_3405_MONOMER or MetaCyc_GI59_3835_MONOMER

10. phosphate:oxaloacetate carboxy-lyase (adding phosphate;phosphoenolpyruvate-forming), EC 4.1.1.31
   H(+) + oxaloacetate + phosphate ⇌ CO(2) + H2O + phosphoenolpyruvate  (intracellular)
   Genes: AAur_0764 or AAur_0832

11. pyruvate:ubiquinone oxidoreductase, EC 1.2.5.1
   H2O + pyruvate + Ubiquinone ⇌ CO(2) + acetate + Ubiquinol  (intracellular)
   Genes: AAur_0355 or AAur_2010

12. Acetaldehyde:NAD+ oxidoreductase, EC 1.17.1.4, 1.2.1.18, 1.2.1.19, 1.2.1.21, 1.2.1.22, 1.2.1.24, 1.2.1.28, 1.2.1.3, 1.2.1.31, 1.2.1.32, 1.2.1.36, 1.2.1.39, 1.2.1.41, 1.2.1.46, 1.2.1.47, 1.2.1.48, 1.2.1.5, 1.2.1.69, 1.2.1.8, 1.5.1.12
   H2O + acetaldehyde + NAD(+) ⇌ 2 H(+) + NADH(2-) + acetate  (intracellular)
   Genes: AAur_0581 or AAur_0746 or AAur_1075 or AAur_1380 or AAur_1925 or AAur_3064 or AAur_3070 or AAur_4011 or AAur_pTC20196 or AAur_pTC20215 or MetaCyc_GI59_4607_MONOMER or MetaCyc_GI59_4724_MONOMER or MetaCyc_GI59_4271_MONOMER or MetaCyc_GI59_650_MONOMER or MetaCyc_GI59_1075_MONOMER or MetaCyc_GI59_1380_MONOMER or MetaCyc_GI59_1925_MONOMER or MetaCyc_GI59_3063_MONOMER or MetaCyc_GI59_3245_MONOMER

13. ATP:acetate adenylyltransferase, EC 6.2.1.1
   H(+) + acetate + ATP ⇌ diphosphate(3-) + acetyl AMP  (intracellular)
   Genes: AAur_0509 or AAur_1375 or AAur_3353 or AAur_pTC20189

14. acetyl adenylate:CoA acetyltransferase, EC 6.2.1.1
   H(+) + AMP + acetyl-CoA(4-) ⇌ CoA + acetyl AMP  (intracellular)
   Genes: AAur_0509 or AAur_1375 or AAur_3353 or AAur_pTC20189

15. Acetaldehyde:NADP+ oxidoreductase, EC 1.2.1.3, 1.2.1.4, 1.2.1.5
   H2O + NADP(+) + acetaldehyde ⇌ 2 H(+) + acetate + NADPH  (intracellular)
   Genes: AAur_0581 or AAur_0746 or AAur_1075 or AAur_1380 or AAur_1925 or AAur_3064 or AAur_3070 or AAur_4011 or AAur_pTC20196 or AAur_pTC20215

16. Acetyl phosphate phosphohydrolase, EC 3.6.1.7
   H2O + acetyl phosphate(2-) ⇌ H(+) + acetate + phosphate  (intracellular)
   Genes: AAur_1119

17. Acetate:CoA ligase (ADP-forming), EC 6.2.1.13
   CoA + acetate + ATP ⇌ acetyl-CoA(4-) + ADP + phosphate  (intracellular)
   Genes: AAur_0509 or AAur_1375 or AAur_3353 or AAur_pTC20189 or MetaCyc_GI59_509_MONOMER

18. acetyl-CoA:3-methyl-2-oxobutanoate C-acetyltransferase (thioester-hydrolysing, carboxymethyl-forming), EC 2.3.3.13, 4.1.3.12
   H2O + acetyl-CoA(4-) + 3-methyl-2-oxobutanoate ⇌ H(+) + CoA + (2S)-2-isopropylmalate(2-)  (intracellular)
   Genes: AAur_2225 or MetaCyc_GI59_2225_MONOMER

19. acetyl-CoA:glyoxylate C-acetyltransferase (thioester-hydrolysing, carboxymethyl-forming), EC 2.3.3.9, 4.1.3.2
   H2O + acetyl-CoA(4-) + glyoxylate ⇌ H(+) + CoA + (S)-malate  (intracellular)
   Genes: AAur_0721 or AAur_3407 or MetaCyc_GI59_721_MONOMER or MetaCyc_GI59_3406_MONOMER

20. (S)-Malate:(acceptor) oxidoreductase, EC 1.1.5.4, 1.1.99.16
   H(+) + FAD + (S)-malate ⇌ H(+) + FADH2 + oxaloacetate  (intracellular)
   Genes: AAur_2520

21. Pyruvate:carbon-dioxide ligase (ADP-forming), EC 6.4.1.1
   pyruvate + ATP + bicarbonate ⇌ H(+) + oxaloacetate + ADP + phosphate  (intracellular)
   Genes: AAur_1686 or AAur_pTC10073 or MetaCyc_GI59_4281_MONOMER or MetaCyc_GI59_1686_MONOMER

22. (S)-Lactate:oxaloacetate oxidoreductase, EC 1.1.99.7
   pyruvate + (S)-malate ⇌ (S)-lactate + oxaloacetate  (intracellular)
   Genes: AAur_3324

23. (S)-Lactate:ferricytochrome-c 2-oxidoreductase, EC 1.1.2.3
   2 H(+) + pyruvate + 2 ferrocytochrome c ⇌ (S)-lactate + 2 ferricytochrome c  (intracellular)
   Genes: AAur_3324

24. (S)-Lactate:NAD+ oxidoreductase, EC 1.1.1.27
   H(+) + NADH(2-) + pyruvate ⇌ (S)-lactate + NAD(+)  (intracellular)
   Genes: AAur_3324

25. (S)-lactaldehyde:NAD+ oxidoreductase, EC 1.2.1.-, 1.2.1.21, 1.2.1.22
   H2O + (S)-lactaldehyde + NAD(+) ⇌ 2 H(+) + NADH(2-) + (S)-lactate  (intracellular)

26. enzyme N6-(dihydrolipoyl)lysine:NAD+ oxidoreductase, EC 1.8.1.4
   H(+) + NADH(2-) + Enzyme N6-(lipoyl)lysine ⇌ dihydrolipoylprotein + NAD(+)  (intracellular)
   Genes: AAur_0821 or AAur_1404 or AAur_1756 or AAur_1755 or AAur_2635 or AAur_1521 or AAur_1522 or AAur_1523 or AAur_1912 or AAur_2433 or AAur_2538 or AAur_2539 or AAur_3154 or AAur_3155 or AAur_3391 or AAur_3891 or AAur_3892 or AAur_3893

27. (R)-Lactate:NAD+ oxidoreductase, EC 1.1.1.28
   H(+) + NADH(2-) + pyruvate ⇌ (R)-lactate + NAD(+)  (intracellular)

28. (R)-S-Lactoylglutathione hydrolase, EC 3.1.2.6
   H(+) + (R)-lactate + glutathione ⇌ (R)-S-lactoylglutathionate(1-) + H2O  (intracellular)
   Genes: AAur_pTC10230 or AAur_pTC20184

29. (R)-S-Lactoylglutathione methylglyoxal-lyase (isomerizing), EC 4.4.1.5
   methylglyoxal + glutathione ⇌ (R)-S-lactoylglutathionate(1-)  (intracellular)
   Genes: MetaCyc_GI59_367_MONOMER or MetaCyc_GI59_3975_MONOMER

30. acetaldehyde:NAD+ oxidoreductase (CoA-acetylating), EC 1.2.1.10
   H(+) + NADH(2-) + acetyl-CoA(4-) ⇌ CoA + acetaldehyde + NAD(+)  (intracellular)
   Genes: MetaCyc_GI59_4607_MONOMER or MetaCyc_GI59_4271_MONOMER or MetaCyc_GI59_650_MONOMER or MetaCyc_GI59_1075_MONOMER or MetaCyc_GI59_1380_MONOMER or MetaCyc_GI59_1925_MONOMER or MetaCyc_GI59_3063_MONOMER or MetaCyc_GI59_3245_MONOMER

31. ATP:oxaloacetate carboxy-lyase (transphosphorylating;phosphoenolpyruvate-forming), EC 4.1.1.49
   CO(2) + ADP + phosphoenolpyruvate ⇌ ATP + oxaloacetate  (intracellular)
   Genes: AAur_0764 or AAur_0832

32. oxaloacetate carboxy-lyase (pyruvate-forming), EC 1.1.1.38, 1.1.1.40, 4.1.1.-, 4.1.1.3
   H(+) + oxaloacetate ⇌ CO(2) + pyruvate  (intracellular)
   Genes: AAur_1686 or AAur_pTC10073

33. pyruvate:ferredoxin 2-oxidoreductase (CoA-acetylating), EC 1.2.7.-, 1.2.7.1
   H(+) + CO(2) + reduced ferredoxin + acetyl-CoA(4-) ⇌ CoA + oxidized ferredoxin + pyruvate  (intracellular)
   Genes: AAur_0821 or AAur_1404 or AAur_1521 or AAur_1522 or AAur_1523 or AAur_1756 or AAur_1912 or AAur_2433 or AAur_2538 or AAur_2539 or AAur_3154 or AAur_3155 or AAur_3391 or AAur_3891 or AAur_3892 or AAur_3893

34. ATP:pyruvate 2-O-phosphotransferase, EC 2.7.1.40
   pyruvate + ATP ⇌ H(+) + ADP + phosphoenolpyruvate  (intracellular)
   Genes: AAur_1844 or AAur_2371 or AAur_0411 or AAur_1894 or AAur_4105 or MetaCyc_GI59_1844_MONOMER

35. ATP:pyruvate,water phosphotransferase, EC 2.7.9.2
   H2O + pyruvate + ATP ⇌ 2 H(+) + AMP + phosphoenolpyruvate + phosphate  (intracellular)
   Genes: AAur_0411 or AAur_1894 or AAur_4105 or AAur_1844 or MetaCyc_GI59_1894_MONOMER

36. NTP:pyruvate O2-phosphotransferase, EC 2.7.1.40
   pyruvate + ribonucleoside triphosphate ⇌ ribonucleoside diphosphate + phosphoenolpyruvate  (intracellular)
   Genes: AAur_1844 or AAur_0411 or AAur_1894 or AAur_4105

37. Acetyl-CoA:formate C-acetyltransferase, EC 1.97.1.4, 2.3.1.54
   CoA + pyruvate ⇌ acetyl-CoA(4-) + formate  (intracellular)
   Genes: AAur_0821 or AAur_1404 or AAur_1521 or AAur_1522 or AAur_1523 or AAur_1756 or AAur_1912 or AAur_2433 or AAur_2538 or AAur_2539 or AAur_3154 or AAur_3155 or AAur_3391 or AAur_3891 or AAur_3892 or AAur_3893

38. Acetyl-CoA:carbon-dioxide ligase (ADP-forming), EC 6.4.1.2
   H(+) + malonyl-CoA(5-) + ADP + phosphate ⇌ acetyl-CoA(4-) + ATP + bicarbonate  (intracellular)
   Genes: AAur_0054 or AAur_1410 or AAur_1529

39. acetyl-CoA:phosphate acetyltransferase, EC 2.3.1.8
   CoA + acetyl phosphate(2-) ⇌ acetyl-CoA(4-) + phosphate  (intracellular)

40. (S)-Malate:NADP+ oxidoreductase(oxaloacetate-decarboxylating), EC 1.1.1.38, 1.1.1.39, 1.1.1.40, 4.1.1.3
   CO(2) + pyruvate + NADPH ⇌ NADP(+) + (S)-malate  (intracellular)
   Genes: MetaCyc_GI59_3405_MONOMER

41. (S)-malate:NADP+ oxidoreductase, EC 1.1.1.299, 1.1.1.82
   H(+) + oxaloacetate + NADPH ⇌ NADP(+) + (S)-malate  (intracellular)
   Genes: AAur_0570

42. ATP:acetate phosphotransferase, EC 2.7.2.1, 2.7.2.15
   acetyl phosphate(2-) + ADP ⇌ acetate + ATP  (intracellular)

43. Succinate:ubiquinone oxidoreductase, EC 1.3.5.1
   succinate(2-) + Ubiquinone ⇌ Ubiquinol + fumarate(2-)  (intracellular)
   Genes: AAur_0568 or AAur_1244 or AAur_1245 or AAur_1246 or AAur_1247

Genes: AAur_0581, AAur_0746, AAur_1075, AAur_1380, AAur_1925, AAur_3064, AAur_3070, AAur_4011, AAur_pTC20196, AAur_pTC20215, MetaCyc_GI59_4607_MONOMER, MetaCyc_GI59_4724_MONOMER, MetaCyc_GI59_4271_MONOMER, MetaCyc_GI59_650_MONOMER, MetaCyc_GI59_1075_MONOMER, MetaCyc_GI59_1380_MONOMER, MetaCyc_GI59_1925_MONOMER, MetaCyc_GI59_3063_MONOMER, MetaCyc_GI59_3245_MONOMER, AAur_1521, AAur_1522, AAur_1912, AAur_2433, AAur_2538, AAur_2539, AAur_3155, AAur_3391, AAur_3892, AAur_3893, AAur_0745, AAur_1059, AAur_2508, AAur_2509, AAur_0821, AAur_1404, AAur_1523, AAur_1756, AAur_3154, AAur_3891, MetaCyc_GI59_1522_MONOMER, MetaCyc_GI59_2010_MONOMER, MetaCyc_GI59_2432_MONOMER, MetaCyc_GI59_3154_MONOMER, MetaCyc_GI59_1521_MONOMER, MetaCyc_GI59_1912_MONOMER, MetaCyc_GI59_2538_MONOMER, MetaCyc_GI59_3390_MONOMER, MetaCyc_GI59_3891_MONOMER, AAur_1844, AAur_2371, AAur_0411, AAur_1894, AAur_4105, MetaCyc_GI59_1844_MONOMER, AAur_1755, AAur_2635, AAur_0832, AAur_0764, MetaCyc_GI59_832_MONOMER, AAur_1299, MetaCyc_GI59_1299_MONOMER, AAur_0570, MetaCyc_GI59_570_MONOMER, AAur_1686, AAur_pTC10073, MetaCyc_GI59_4281_MONOMER, MetaCyc_GI59_1686_MONOMER, AAur_0470, AAur_1278, AAur_2112, AAur_2140, AAur_2958, AAur_2225, MetaCyc_GI59_2225_MONOMER, MetaCyc_GI59_1894_MONOMER, AAur_pTC10230, AAur_pTC20184, AAur_3406, AAur_3836, MetaCyc_GI59_3405_MONOMER, MetaCyc_GI59_3835_MONOMER, AAur_2520, AAur_0721, AAur_3407, MetaCyc_GI59_721_MONOMER, MetaCyc_GI59_3406_MONOMER, AAur_3324, AAur_0355, AAur_2010, AAur_0509, AAur_1375, AAur_3353, AAur_pTC20189, AAur_1119, AAur_0054, AAur_1410, AAur_1529, MetaCyc_GI59_509_MONOMER, AAur_0568, AAur_1244, AAur_1245, AAur_1246, AAur_1247, MetaCyc_GI59_367_MONOMER, MetaCyc_GI59_3975_MONOMER

Subsystem: Pyruvate metabolism